Reactions with no subsystem in an organism or community that the file does not name (part 167 of 167)
Subsystem of consensus_com (YunliEricHsieh/IMIC), a genome-scale metabolic model of an organism or community that the file does not name. It holds 47517 reactions and 12005 genes.

- MNXM3536 => MNXM5074 in the cytosol_11. MNXR114134_c11, encoded by HLV32_RS08115.
- MNXM5074 => MNXM3536 in the cytosol_11. MNXR114134_c11_r, encoded by HLV32_RS08115.
- MNXM3536 => MNXM731755 in the cytosol_11. MNXR173299_c11, encoded by HLV32_RS08100.
- MNXM727819 => MNXM4641 in the cytosol_11. MNXR151709_c11, encoded by HLV32_RS08100.
- MNXM4641 => MNXM727819 in the cytosol_11. MNXR151709_c11_r, encoded by HLV32_RS08100.
- 2 MNXM3 + MNXM728243 + 2 MNXM746334 => 3 MNXM1 + 2 MNXM332 + 2 MNXM1103715 + MNXM729102 in the cytosol_11. MNXR184496_c11, encoded by HLV32_RS01925.
- MNXM741742 => H2O + MNXM727019 in the cytosol_11. MNXR145837_c11, encoded by HLV32_RS11140 and HLV32_RS02990.
- MNXM1100372 => MNXM1100373 in the cytosol_11. MNXR113996_c11, encoded by HLV32_RS03450.
- MNXM1100373 => MNXM1100372 in the cytosol_11. MNXR113996_c11_r, encoded by HLV32_RS03450.